Reactions with no subsystem in Geobacter uraniireducens (strain Rf4) (part 3 of 6)
Subsystem of Path2Models BMID000000140962, a genome-scale metabolic model of Geobacter uraniireducens (strain Rf4). It holds 757 reactions and 587 genes.

248. MNXR23875_i, EC 4.2.1.59
   H2O + a trans dodec-2-enoyl-[acp] <=> a (R)-3-hydroxydodecanoyl-[acp]  (intracellular)

249. MNXR62742_i, EC 1.1.1.100
   H(+) + NADPH + a 3-oxo-docosapentaenoyl [acp] <=> NADP(+) + 3R-hydroxy-docosapentaenoyl [acp]  (intracellular)
   Genes: MetaCyc_GI6A_1594_MONOMER

250. MNXR63284_i, EC 1.1.1.36
   H(+) + NADPH + acetoacetyl-CoA <=> (R)-3-hydroxybutanoyl-CoA(4-) + NADP(+)  (intracellular)
   Genes: MetaCyc_GI6A_1898_MONOMER

251. MNXR20331_i, EC 1.3.1.10
   H(+) + a trans-2-enoyl-[acyl-carrier protein] + NADPH <=> NADP(+) + a 2,3,4-saturated fatty acyl-[acp]  (intracellular)
   Genes: MetaCyc_GI6A_1594_MONOMER

252. MNXR36837_i, EC 2.3.1.41
   CO(2) + a 3-oxoacyl-[acp] + holo-[acyl-carrier protein] <=> a 2,3,4-saturated fatty acyl-[acp] + a malonyl-[acp]  (intracellular)
   Genes: MetaCyc_GI6A_137_MONOMER or MetaCyc_GI6A_1594_MONOMER or MetaCyc_GI6A_1896_MONOMER or MetaCyc_GI6A_2034_MONOMER

253. MNXR20330_i, EC 1.3.1.9
   H(+) + NADH(2-) + a trans-2-enoyl-[acyl-carrier protein] <=> a 2,3,4-saturated fatty acyl-[acp] + NAD(+)  (intracellular)

254. MNXR61444_i, EC 1.1.1.211, 1.1.1.35
   H(+) + NADH(2-) + 3-oxo-fatty acyl-CoA(4-) <=> a (3S)-3-hydroxyacyl-CoA + NAD(+)  (intracellular)
   Genes: MetaCyc_GI6A_1612_MONOMER

255. MNXR20609_i, EC 5.1.2.3
   a (3R)-3-hydroxyacyl-CoA <=> a (3S)-3-hydroxyacyl-CoA  (intracellular)

256. MNXR20333_i, EC 4.2.1.17, 4.2.1.74
   H2O + a trans-2-enoyl-CoA <=> a (3S)-3-hydroxyacyl-CoA  (intracellular)
   Genes: MetaCyc_GI6A_1619_MONOMER or MetaCyc_GI6A_3084_MONOMER

257. MNXR21032_i, EC 1.1.1.1
   H(+) + NADH(2-) + (5-hydroxyindol-3-yl)acetaldehyde <=> NAD(+) + 5-hydroxytryptophol  (intracellular)
   Genes: MetaCyc_GI6A_18_MONOMER or MetaCyc_GI6A_182_MONOMER or MetaCyc_GI6A_2569_MONOMER or MetaCyc_GI6A_3360_MONOMER or MetaCyc_GI6A_4411_MONOMER

258. MNXR64148_i, EC 1.2.1.-
   H2O + fatty aldehyde + NAD(+) <=> 2 H(+) + NADH(2-) + a straight chain 2,3,4-saturated fatty acid  (intracellular)

259. MNXR64149_i, EC 6.2.1.-
   diphosphate(3-) + AMP + a straight chain 2,3,4-saturated fatty acyl CoA <=> CoA + ATP + a straight chain 2,3,4-saturated fatty acid  (intracellular)
   Genes: MetaCyc_GI6A_2939_MONOMER

260. MNXR11285_i, EC 1.1.1.145
   H(+) + NADH(2-) + 17alpha-hydroxypregn-5-ene-3,20-dione <=> 17alpha-hydroxypregnenolone + NAD(+)  (intracellular)
   Genes: MetaCyc_GI6A_2031_MONOMER

261. MNXR19173_i, EC 1.1.1.145
   H(+) + NADH(2-) + a 3-oxo-δ5-steroid <=> a 3β-hydroxy-δ5-steroid + NAD(+)  (intracellular)
   Genes: MetaCyc_GI6A_2031_MONOMER

262. RXN66-479
   phytenal: C20H38O + NAD(+) + H2O <=> phytenate: C20H37O2 + NADH(2-) + 2 H(+)  (intracellular)

263. MNXR24684_i, EC 1.1.1.145
   H(+) + NADH(2-) + pregn-5-ene-3,20-dione <=> pregnenolone + NAD(+)  (intracellular)
   Genes: MetaCyc_GI6A_2031_MONOMER

264. MNXR22367_i, EC 1.1.1.145
   H(+) + NADH(2-) + 3-oxo-24-ethyl-cholest-5-ene <=> sitosterol + NAD(+)  (intracellular)
   Genes: MetaCyc_GI6A_2031_MONOMER

265. 3-methyl-2-oxobutanoate:NAD+ oxidoreductase (CoA-mehtylpropanoylating) (MNXR3956_i), EC 1.2.1.25
   CoA + 3-methyl-2-oxobutanoate + NAD(+) <=> NADH(2-) + CO(2) + isobutyryl-CoA  (intracellular)
   Genes: MetaCyc_GI6A_2942_MONOMER
   KEGG R01210

266. R03758 (MNXR731_i), EC 1.1.1.103
   2 H(+) + L-2-amino-3-oxobutanoate <=> ammonioacetone + CO(2)  (intracellular)
   KEGG R03758

267. 2-oxoglutarate:oxygen oxidoreductase (decarboxylating, ethylene-forming) (MNXR9562_i), EC 1.13.12.19
   2 H(+) + 2-oxoglutarate + dioxygen <=> 3 CO(2) + H2O + ethene  (intracellular)
   KEGG R09784

268. MNXR9564_i, EC 1.14.11.34
   H(+) + N(omega)-hydroxyarginine + CO(2) + succinate(2-) <=> 2-oxoglutarate + dioxygen + L-argininium(1+)  (intracellular)

269. L-Lysine:2-oxoglutarate 6-aminotransferase (MNXR33709_i), EC 2.6.1.36
   2-oxoglutarate + L-lysinium(1+) <=> allysine zwitterion + L-glutamate  (intracellular)
   KEGG R00457

270. MNXR37110_i, EC 6.3.2.17
   ATP + an N10-formyl-tetrahydrofolate + L-glutamate <=> ADP + an N10-formyl-tetrahydrofolate + phosphate  (intracellular)
   Genes: MetaCyc_GI6A_3325_MONOMER

271. MNXR37935_i, EC 6.3.2.17
   a 5,10-methylene-tetrahydrofolate + ATP + L-glutamate <=> a 5,10-methylene-tetrahydrofolate + ADP + phosphate  (intracellular)
   Genes: MetaCyc_GI6A_3325_MONOMER

272. MNXR37108_i, EC 6.3.2.17
   a tetrahydrofolate-glutamate + ATP + L-glutamate <=> a tetrahydrofolate-glutamate + ADP + phosphate  (intracellular)
   Genes: MetaCyc_GI6A_3325_MONOMER

273. MNXR63001_i
   L-glutamate + N-acetylglutaminylglutamine amide <=> L-glutamine zwitterion + N-acetylglutaminylglutamine  (intracellular)
   Genes: MetaCyc_GI6A_1234_MONOMER

274. MNXR36807_i, EC 2.6.1.50
   1-ammonio-1-deoxy-scyllo-inositol + 2-oxoglutaramate <=> L-glutamine zwitterion + 2D-2,3,5/4,6-pentahydroxycyclohexanone  (intracellular)
   Genes: MetaCyc_GI6A_1722_MONOMER or MetaCyc_GI6A_3234_MONOMER or MetaCyc_GI6A_4331_MONOMER

275. dTDP-4-amino-4,6-dideoxy-D-galactose:2-oxoglutarate aminotransferase (MNXR33700_i), EC 2.6.1.-, 2.6.1.59
   dTDP-4-amino-4,6-dideoxy-D-galactose + 2-oxoglutarate <=> dTDP-4-dehydro-6-deoxy-alpha-D-glucose + L-glutamate  (intracellular)
   Genes: MetaCyc_GI6A_3746_MONOMER
   KEGG R04438

276. MNXR62712_i, EC 2.6.1.-
   H(+) + 2-oxoglutarate + an aminated amine donor <=> L-glutamate + a deaminated amine donor  (intracellular)

277. MNXR3069_i, EC 1.1.1.42
   D-threo-isocitrate(3-) + NADP(+) <=> CO(2) + 2-oxoglutarate + NADPH  (intracellular)
   Genes: MetaCyc_GI6A_2224_MONOMER

278. MNXR61480_i, EC 1.2.7.3
   CO(2) + 2 reduced ferredoxin + succinyl-CoA <=> CoA + 2 oxidized ferredoxin + 2-oxoglutarate  (intracellular)
   Genes: MetaCyc_GI6A_2220_MONOMER or MetaCyc_GI6A_2221_MONOMER

279. Ferredoxin:NADP+ oxidoreductase (MNXR2293_i), EC 1.18.1.2
   H(+) + 2 reduced ferredoxin + NADP(+) <=> 2 oxidized ferredoxin + NADPH  (intracellular)
   Genes: MetaCyc_GI6A_2449_MONOMER
   KEGG R01195

280. hydrogen:NAD+, ferredoxin oxidoreductase (MNXR57497_i), EC 1.12.1.4
   5 H(+) + NADH(2-) + 2 reduced ferredoxin <=> 2 oxidized ferredoxin + NAD(+) + 2 H2  (intracellular)
   Genes: MetaCyc_GI6A_1968_MONOMER or MetaCyc_GI6A_1969_MONOMER
   KEGG R09508

281. hydrogen:ferredoxin oxidoreductase (MNXR56779_i), EC 1.12.7.2, 1.12.99.-
   2 H(+) + reduced ferredoxin <=> oxidized ferredoxin + H2  (intracellular)
   Genes: MetaCyc_GI6A_1968_MONOMER or MetaCyc_GI6A_1969_MONOMER
   KEGG R00019

282. 3-(indol-3-yl)pyruvate:ferredoxin oxidoreductase (decarboxylating,CoA-indole-acetylating) (MNXR8401_i), EC 1.2.7.8
   CO(2) + reduced ferredoxin + indol-3-ylacetyl-CoA(4-) <=> CoA + oxidized ferredoxin + 3-(indol-3-yl)pyruvate  (intracellular)
   Genes: MetaCyc_GI6A_2162_MONOMER
   KEGG R07161

283. MNXR57132_i, EC 1.2.7.4
   H(+) + CO(2) + reduced ferredoxin <=> oxidized ferredoxin + H2O + carbon monoxide  (intracellular)

284. MNXR61462_i, EC 1.2.2.4
   2 H(+) + 2 ferrocytochrome b-561 + CO(2) <=> 2 ferricytochrome b-561 + H2O + carbon monoxide  (intracellular)
   Genes: MetaCyc_GI6A_487_MONOMER

285. MNXR61853_i, EC 2.3.1.169
   CoA + a [methyl-Co(III) corrinoid Fe-S protein] + carbon monoxide <=> acetyl-CoA(4-) + a [Co(I) corrinoid Fe-S protein]  (intracellular)

286. MNXR20546_i, EC 2.1.1.258
   5-methyltetrahydrofolate(2-) + a [Co(I) corrinoid Fe-S protein] <=> (6S)-5,6,7,8-tetrahydrofolate + a [methyl-Co(III) corrinoid Fe-S protein]  (intracellular)

287. MNXR62026_i, EC 2.1.2.9
   (6S)-5,6,7,8-tetrahydrofolate + N-formylmethionyl-tRNA(fMet) <=> 10-formyltetrahydrofolate(2-) + L-methionyl-tRNA(fMet)  (intracellular)
   Genes: MetaCyc_GI6A_828_MONOMER

288. MNXR61995_i, EC 2.3.1.16
   CoA + 3-oxo-fatty acyl-CoA(4-) <=> acetyl-CoA(4-) + a 2,3,4-saturated fatty acyl CoA  (intracellular)
   Genes: MetaCyc_GI6A_1613_MONOMER

289. MNXR63113_i, EC 2.3.1.16
   CoA + 3-oxodecanoyl-CoA <=> acetyl-CoA(4-) + octanoyl-CoA(4-)  (intracellular)

290. MNXR55229_i
   3 H(+) + acetyl-CoA(4-) + 3-hydroxyadipyl-CoA <=> CoA + 2-[(1R,6S)-1,6-dihydroxycyclohexa-2,4-dien-1-yl]acetyl-coA + 2 H2O  (intracellular)
   Genes: MetaCyc_GI6A_1619_MONOMER or MetaCyc_GI6A_3084_MONOMER

291. MNXR63950_i, EC 2.3.1.16, 2.3.1.n11
   CoA + 3-oxo-5,6-dehydrosuberyl-CoA <=> acetyl-CoA(4-) + 2,3-dehydroadipyl-CoA  (intracellular)
   Genes: MetaCyc_GI6A_3086_MONOMER

292. MNXR63951_i, EC 4.2.1.17
   H2O + 2,3-dehydroadipyl-CoA <=> 3-hydroxyadipyl-CoA  (intracellular)
   Genes: MetaCyc_GI6A_1619_MONOMER or MetaCyc_GI6A_3084_MONOMER

293. MNXR63213_i, EC 2.3.1.174
   CoA + 3-oxoadipyl-CoA(5-) <=> acetyl-CoA(4-) + succinyl-CoA  (intracellular)
   Genes: MetaCyc_GI6A_3086_MONOMER

294. MNXR64155_i, EC 2.8.3.5
   acetoacetate + succinyl-CoA <=> succinate(2-) + acetoacetyl-CoA  (intracellular)
   Genes: MetaCyc_GI6A_4414_MONOMER or MetaCyc_GI6A_4415_MONOMER

295. MNXR61623_i, EC 2.8.3.9
   acetoacetate + butanoyl-CoA <=> butyrate + acetoacetyl-CoA  (intracellular)
   Genes: MetaCyc_GI6A_4414_MONOMER

296. MNXR61851_i, EC 2.3.1.9
   CoA + acetoacetyl-CoA <=> 2 acetyl-CoA(4-)  (intracellular)
   Genes: MetaCyc_GI6A_4413_MONOMER or MetaCyc_GI6A_3086_MONOMER

297. TDPFUCACTRANS-RXN.c (MNXR38079_i), EC 2.3.1.-, 2.3.1.210
   H(+) + CoA + dTDP-4-acetamido-4,6-dideoxy-D-galactose <=> dTDP-4-amino-4,6-dideoxy-D-galactose + acetyl-CoA(4-)  (intracellular)
   KEGG R10142

298. MNXR20687_i
   acetoacetate + L-3-aminobutanoyl-CoA(3-) <=> acetyl-CoA(4-) + (5S)-5-amino-3-oxohexanoic acid zwitterion  (intracellular)

299. MNXR62625_i, EC 2.3.1.9
   CoA + β-ketovaleryl-CoA <=> acetyl-CoA(4-) + propanoyl-CoA  (intracellular)
   Genes: MetaCyc_GI6A_3086_MONOMER

300. MNXR62077_i, EC 6.2.1.17
   diphosphate(3-) + AMP + propanoyl-CoA <=> CoA + ATP + propionate  (intracellular)
   Genes: MetaCyc_GI6A_1629_MONOMER

301. MNXR63861_i, EC 2.8.3.-
   propionate + succinyl-CoA <=> succinate(2-) + propanoyl-CoA  (intracellular)
   Genes: MetaCyc_GI6A_1357_MONOMER

302. MNXR61478_i, EC 2.3.3.5
   H2O + oxaloacetate + propanoyl-CoA <=> H(+) + CoA + (2S,3S)-2-methylcitrate(3-)  (intracellular)
   Genes: MetaCyc_GI6A_73_MONOMER

303. MNXR33677_i, EC 4.2.1.79
   (Z)-but-2-ene-1,2,3-tricarboxylate + H2O <=> (2S,3S)-2-methylcitrate(3-)  (intracellular)
   Genes: MetaCyc_GI6A_74_MONOMER

304. MNXR63862_i, EC 4.1.1.41
   H(+) + (R)-methylmalonyl-CoA <=> CO(2) + propanoyl-CoA  (intracellular)
   Genes: MetaCyc_GI6A_3584_MONOMER

305. MNXR62031_i, EC 4.1.1.41
   H(+) + (S)-methylmalonyl-CoA <=> CO(2) + propanoyl-CoA  (intracellular)
   Genes: MetaCyc_GI6A_3584_MONOMER

306. MNXR61940_i, EC 2.3.1.94
   12 H(+) + 6 NADPH + propanoyl-CoA + 6 (S)-methylmalonyl-CoA <=> 7 CoA + 6 CO(2) + H2O + 6-deoxyerythronolide B + 6 NADP(+)  (intracellular)
   Genes: MetaCyc_GI6A_2036_MONOMER or MetaCyc_GI6A_3137_MONOMER or MetaCyc_GI6A_3139_MONOMER

307. MNXR22425_i, EC 1.14.13.-
   H2O + NADP(+) + erythronolide B <=> H(+) + 6-deoxyerythronolide B + dioxygen + NADPH  (intracellular)

308. MNXR22215_i
   2 Fe(2+) + 2 dioxygen <=> 2 Fe(3+) + 2 superoxide  (intracellular)

309. MNXR62621_i
   H(+) + Fe(2+) + hydrogen peroxide <=> Fe(3+) + H2O + hydroxyl  (intracellular)

310. MNXR62372_i
   H(+) + 8-oxo-dGTP <=> dGTP(3-) + hydroxyl  (intracellular)

311. MNXR62371_i
   H(+) + 8-oxo-GTP <=> GTP + hydroxyl  (intracellular)

312. MNXR24366_i
   H2O + dGTP(3-) + an oxidized flavodoxin <=> a reduced flavodoxin + GTP  (intracellular)

313. MNXR24365_i
   H2O + dATP + an oxidized flavodoxin <=> ATP + a reduced flavodoxin  (intracellular)

314. RXN-13836
   a 7-hydroxy-long-chain acyl-[acp]: + a reduced flavodoxin + dioxygen <=> a 7,8-dihydroxy-long-chain acyl-[acp]: + an oxidized flavodoxin + H2O  (intracellular)

315. RXN-13835
   acyl-[acyl-carrier protein] + a reduced flavodoxin + dioxygen <=> a 7-hydroxy-long-chain acyl-[acp]: + an oxidized flavodoxin + H2O  (intracellular)

316. MNXR20356_i, EC 1.18.1.2
   H(+) + an oxidized flavodoxin + NADPH <=> a reduced flavodoxin + NADP(+)  (intracellular)
   Genes: MetaCyc_GI6A_2449_MONOMER

317. MNXR24363_i
   H2O + dCTP(3-) + an oxidized flavodoxin <=> a reduced flavodoxin + CTP(3-)  (intracellular)

318. MNXR24364_i
   H2O + an oxidized flavodoxin + dUTP(3-) <=> UTP (3-) + a reduced flavodoxin  (intracellular)

319. MNXR14429_i, EC 3.1.3.2, 3.6.1.29, 3.6.1.5
   H(+) + 2 H(+) + UMP(2-) + 2 phosphate <=> UTP (3-) + 2 H2O  (intracellular)

320. MNXR24870_i, EC 2.7.7.59
   diphosphate(3-) + a uridylylated PII protein <=> a PII protein + UTP (3-)  (intracellular)
   Genes: MetaCyc_GI6A_2421_MONOMER

321. MNXR9881_i, EC 3.6.1.5
   2 H2O + CTP(3-) <=> H(+) + 2 H(+) + CMP + 2 phosphate  (intracellular)

322. MNXR63849_i, EC 2.7.7.43
   H(+) + diphosphate(3-) + CMP-N-acetyl-beta-neuraminate <=> CTP(3-) + N-acetylneuraminate  (intracellular)
   Genes: MetaCyc_GI6A_4144_MONOMER

323. MNXR62044_i, EC 2.5.1.56
   H2O + N-acetyl-alpha-D-mannosamine + phosphoenolpyruvate <=> phosphate + N-acetylneuraminate  (intracellular)
   Genes: MetaCyc_GI6A_4141_MONOMER

324. CTP:N-acylneuraminate cytidylyltransferase (MNXR57146_i), EC 2.7.7.43
   diphosphate(3-) + CMP-N-acyl-beta-neuraminate <=> N-acylneuraminate + CTP(3-)  (intracellular)
   Genes: MetaCyc_GI6A_4144_MONOMER
   KEGG R02599

325. MNXR63932_i, EC 2.7.7.41
   H(+) + a 1,2-diacylglycerol-3-phosphate + CTP(3-) <=> diphosphate(3-) + a CDP-2,3,4-saturated-diacylglycerol  (intracellular)
   Genes: MetaCyc_GI6A_3779_MONOMER

326. MNXR14612_i, EC 2.7.7.48, 2.7.7.6
   diphosphate(3-) + RNA <=> RNA + ribonucleoside triphosphate  (intracellular)
   Genes: MetaCyc_GI6A_1076_MONOMER or MetaCyc_GI6A_1075_MONOMER or MetaCyc_GI6A_1107_MONOMER or MetaCyc_GI6A_2999_MONOMER

327. MNXR17217_i, EC 2.7.7.56, 2.7.7.8
   RNA + ribonucleoside diphosphate <=> RNA + phosphate  (intracellular)
   Genes: MetaCyc_GI6A_1927_MONOMER or MetaCyc_GI6A_2293_MONOMER

328. MNXR61660_i, EC 3.1.27.1, 3.1.27.5
   RNA + H2O <=> a 3' phosphooligonucleotide + nucleoside 3'-phosphate  (intracellular)
   Genes: MetaCyc_GI6A_307_MONOMER or MetaCyc_GI6A_1276_MONOMER

329. NTP phosphohydrolase (MNXR6657_i), EC 3.6.1.15, 3.6.4.13
   H2O + ribonucleoside triphosphate <=> 2 H(+) + ribonucleoside diphosphate + phosphate  (intracellular)
   Genes: MetaCyc_GI6A_2292_MONOMER
   KEGG R02319

330. ATP:nucleoside-diphosphate phosphotransferase (MNXR8314_i), EC 2.7.4.6
   H(+) + ATP + ribonucleoside diphosphate <=> ribonucleoside triphosphate + ADP  (intracellular)
   Genes: MetaCyc_GI6A_1601_MONOMER
   KEGG R00331

331. MNXR36946_i, EC 3.6.1.19
   H2O + ribonucleoside triphosphate <=> H(+) + diphosphate(3-) + a nucleoside monophosphate  (intracellular)
   Genes: MetaCyc_GI6A_3308_MONOMER

332. MNXR61637_i, EC 3.1.11.6
   H2O + single-stranded DNA <=> a single-stranded oligodeoxyribonucleotide + a nucleoside monophosphate  (intracellular)
   Genes: MetaCyc_GI6A_2207_MONOMER or MetaCyc_GI6A_1911_MONOMER

333. MNXR61655_i, EC 3.1.26.4
   H2O + a RNA-DNA hybrid <=> DNA + a nucleoside monophosphate  (intracellular)
   Genes: MetaCyc_GI6A_1240_MONOMER or MetaCyc_GI6A_2894_MONOMER or MetaCyc_GI6A_3808_MONOMER

334. MNXR38001_i, EC 3.1.13.5
   a tRNA precursor with a 5' extension and a short 3' extension <=> a tRNA precursor with a 5' extension + a nucleoside monophosphate  (intracellular)

335. MNXR24308_i, EC 3.1.26.5
   a tRNA precursor with a 5' extension <=> a single-stranded RNA + an uncharged tRNA  (intracellular)
   Genes: MetaCyc_GI6A_307_MONOMER or MetaCyc_GI6A_1276_MONOMER or MetaCyc_GI6A_4490_MONOMER

336. MNXR19665_i, EC 3.1.26.5
   a tRNA precursor with a 5' extension and a short 3' extension <=> a single-stranded RNA + a tRNA precursor with a short 3' extension  (intracellular)
   Genes: MetaCyc_GI6A_307_MONOMER or MetaCyc_GI6A_1276_MONOMER or MetaCyc_GI6A_4490_MONOMER

337. MNXR19661_i, EC 3.1.26.12
   RNase E degradation substrate mRNA <=> a single-stranded RNA  (intracellular)
   Genes: MetaCyc_GI6A_307_MONOMER or MetaCyc_GI6A_1276_MONOMER

338. MNXR24321_i, EC 3.1.26.12
   RNase E mRNA processing substrate <=> RNase E processing product mRNA + a single-stranded RNA  (intracellular)
   Genes: MetaCyc_GI6A_307_MONOMER or MetaCyc_GI6A_1276_MONOMER

339. MNXR24322_i, EC 3.1.26.12
   5S rRNA + 2 a single-stranded RNA <=> 9S rRNA  (intracellular)
   Genes: MetaCyc_GI6A_307_MONOMER or MetaCyc_GI6A_1276_MONOMER

340. MNXR24323_i, EC 3.1.26.12
   RNase G degradation substrate mRNA <=> 2 a single-stranded RNA  (intracellular)
   Genes: MetaCyc_GI6A_307_MONOMER or MetaCyc_GI6A_1276_MONOMER

341. MNXR19663_i, EC 3.1.26.3
   RNase III mRNA processing substrate <=> RNase III processing product mRNA + 2 a single-stranded RNA  (intracellular)
   Genes: MetaCyc_GI6A_307_MONOMER or MetaCyc_GI6A_1276_MONOMER or MetaCyc_GI6A_3196_MONOMER

342. MNXR38002_i, EC 3.1.13.5
   a tRNA precursor with a short 3' extension <=> an uncharged tRNA + a nucleoside monophosphate  (intracellular)

343. MNXR38000_i, EC 2.7.7.56
   ribonucleoside diphosphate + an uncharged tRNA <=> a tRNA precursor with a short 3' extension + phosphate  (intracellular)
   Genes: MetaCyc_GI6A_2293_MONOMER

344. MNXR37944_i, EC 3.1.13.1
   a tRNA precursor with a 5' extension and a long 3' trailer <=> a tRNA precursor with a 5' extension + a nucleoside monophosphate  (intracellular)
   Genes: MetaCyc_GI6A_2740_MONOMER

345. MNXR37999_i, EC 2.7.7.56
   ribonucleoside diphosphate + a tRNA precursor with a 5' extension <=> a tRNA precursor with a 5' extension and a short 3' extension + phosphate  (intracellular)
   Genes: MetaCyc_GI6A_2293_MONOMER

346. MNXR37998_i, EC 3.1.13.1
   a tRNA precursor with a 5' extension and a long 3' trailer <=> a tRNA precursor with a 5' extension and a short 3' extension + a nucleoside monophosphate  (intracellular)
   Genes: MetaCyc_GI6A_307_MONOMER or MetaCyc_GI6A_1276_MONOMER or MetaCyc_GI6A_2740_MONOMER

347. MNXR24313_i, EC 3.1.26.12
   a polycistronic tRNA precursor <=> a tRNA precursor with a 5' extension and a short 3' extension + a polycistronic tRNA precursor  (intracellular)
   Genes: MetaCyc_GI6A_307_MONOMER or MetaCyc_GI6A_1276_MONOMER

348. MNXR24306_i, EC 3.1.26.12
   a polycistronic tRNA precursor <=> a polycistronic tRNA precursor + a tRNA precursor with a 5' extension and a long 3' trailer  (intracellular)
   Genes: MetaCyc_GI6A_307_MONOMER or MetaCyc_GI6A_1276_MONOMER

349. MNXR38004_i, EC 3.1.13.1
   a nucleoside monophosphate <=> mutated tRNA  (intracellular)
   Genes: MetaCyc_GI6A_2740_MONOMER

350. MNXR36848_i, EC 3.1.13.1
   a nucleoside monophosphate <=> RNase II degradation substrate mRNA  (intracellular)
   Genes: MetaCyc_GI6A_307_MONOMER or MetaCyc_GI6A_1276_MONOMER or MetaCyc_GI6A_2740_MONOMER

351. 5'-ribonucleotide phosphohydrolase (MNXR36394_i), EC 3.1.3.31, 3.1.3.5
   H2O + a nucleoside monophosphate <=> ribonucleoside + phosphate  (intracellular)
   Genes: MetaCyc_GI6A_2658_MONOMER
   KEGG R07297

352. MNXR37948_i, EC 3.1.11.-
   DNA <=> a nucleoside monophosphate  (intracellular)
   Genes: MetaCyc_GI6A_238_MONOMER or MetaCyc_GI6A_243_MONOMER or MetaCyc_GI6A_302_MONOMER or MetaCyc_GI6A_361_MONOMER or MetaCyc_GI6A_379_MONOMER or MetaCyc_GI6A_416_MONOMER or MetaCyc_GI6A_665_MONOMER or MetaCyc_GI6A_1153_MONOMER or MetaCyc_GI6A_1220_MONOMER or MetaCyc_GI6A_1297_MONOMER or MetaCyc_GI6A_1746_MONOMER or MetaCyc_GI6A_1769_MONOMER or MetaCyc_GI6A_1882_MONOMER or MetaCyc_GI6A_2114_MONOMER or MetaCyc_GI6A_2507_MONOMER or MetaCyc_GI6A_3217_MONOMER or MetaCyc_GI6A_3247_MONOMER or MetaCyc_GI6A_4220_MONOMER

353. MNXR61647_i, EC 3.1.21.7
   H2O + DNA <=> a 5'-phospho terminated DNA + a 3'-hydroxy terminated DNA  (intracellular)
   Genes: MetaCyc_GI6A_263_MONOMER

354. MNXR36914_i, EC 3.2.2.23
   DNA + 2,6-diamino-5-formamido-4-hydroxypyrimidine <=> a DNA containing ring-opened 7-methylguanine + H2O  (intracellular)
   Genes: MetaCyc_GI6A_3724_MONOMER

355. Deoxynucleoside triphosphate:DNA deoxynucleotidyltransferase (MNXR59141_i), EC 2.7.7.31, 2.7.7.49, 2.7.7.7
   2'-deoxyribonucleoside triphosphate + DNA <=> diphosphate(3-) + DNA  (intracellular)
   Genes: MetaCyc_GI6A_238_MONOMER or MetaCyc_GI6A_243_MONOMER or MetaCyc_GI6A_302_MONOMER or MetaCyc_GI6A_361_MONOMER or MetaCyc_GI6A_379_MONOMER or MetaCyc_GI6A_416_MONOMER or MetaCyc_GI6A_665_MONOMER or MetaCyc_GI6A_1153_MONOMER or MetaCyc_GI6A_1220_MONOMER or MetaCyc_GI6A_1297_MONOMER or MetaCyc_GI6A_1746_MONOMER or MetaCyc_GI6A_1769_MONOMER or MetaCyc_GI6A_1882_MONOMER or MetaCyc_GI6A_2114_MONOMER or MetaCyc_GI6A_2507_MONOMER or MetaCyc_GI6A_3176_MONOMER or MetaCyc_GI6A_3217_MONOMER or MetaCyc_GI6A_3247_MONOMER or MetaCyc_GI6A_4220_MONOMER or MetaCyc_GI6A_2_MONOMER or MetaCyc_GI6A_1152_MONOMER or MetaCyc_GI6A_2545_MONOMER or MetaCyc_GI6A_3198_MONOMER or MetaCyc_GI6A_3955_MONOMER or MetaCyc_GI6A_4385_MONOMER or MetaCyc_GI6A_185_MONOMER or MetaCyc_GI6A_254_MONOMER or MetaCyc_GI6A_652_MONOMER or MetaCyc_GI6A_1243_MONOMER or MetaCyc_GI6A_1312_MONOMER or MetaCyc_GI6A_1353_MONOMER or MetaCyc_GI6A_1492_MONOMER or MetaCyc_GI6A_1519_MONOMER or MetaCyc_GI6A_1529_MONOMER or MetaCyc_GI6A_2076_MONOMER or MetaCyc_GI6A_2186_MONOMER or MetaCyc_GI6A_2413_MONOMER or MetaCyc_GI6A_2967_MONOMER or MetaCyc_GI6A_3941_MONOMER or MetaCyc_GI6A_3972_MONOMER or MetaCyc_GI6A_4194_MONOMER or MetaCyc_GI6A_4206_MONOMER or MetaCyc_GI6A_4306_MONOMER
   KEGG R00379

356. MNXR61938_i, EC 6.5.1.2
   DNA + NAD(+) + (deoxynucleotides)(m) <=> AMP + beta-nicotinamide D-ribonucleotide + (deoxynucleotides)(m)  (intracellular)
   Genes: MetaCyc_GI6A_1325_MONOMER

357. MNXR63196_i, EC 6.3.4.19
   2 H(+) + diphosphate(3-) + AMP + a [tRNAIle2]-2-lysidine34 <=> a [tRNAIle2]-cytidine34 + ATP + L-lysinium(1+)  (intracellular)
   Genes: MetaCyc_GI6A_2776_MONOMER

358. MNXR62071_i, EC 2.7.7.19
   ATP + messenger RNA <=> diphosphate(3-) + messenger RNA  (intracellular)
   Genes: MetaCyc_GI6A_3164_MONOMER or MetaCyc_GI6A_298_MONOMER

359. MNXR20176_i, EC 6.3.4.15
   a biotinylated [BCCP monomer] + diphosphate(3-) + AMP <=> a [biotin-carboxyl-carrier protein monomer] + ATP + biotin  (intracellular)
   Genes: MetaCyc_GI6A_403_MONOMER or MetaCyc_GI6A_2860_MONOMER

360. MNXR63935_i, EC 2.5.1.75
   Dimethylallyl diphosphate + polynucleotide <=> diphosphate(3-) + a tRNA containing N6-dimethylallyladenosine  (intracellular)
   Genes: MetaCyc_GI6A_1520_MONOMER or MetaCyc_GI6A_1792_MONOMER

361. MNXR20777_i, EC 6.5.1.4
   diphosphate(3-) + Cyclic-Phosphate-Terminated-RNAs + AMP <=> 3-Prime-Phosphate-Terminated-RNAs + ATP  (intracellular)
   Genes: MetaCyc_GI6A_1686_MONOMER

362. MNXR21397_i, EC 6.3.1.-
   H(+) + diphosphate(3-) + N-acetylmuramoyl-L-alanyl-D-isoglutaminyl-N-(β-D-asparaginyl)-L-lysyl-D-alanyl-D-alanine-diphosphoundecaprenyl-N-acetylglucosamine + AMP <=> N-acetylmuramoyl-L-alanyl-D-isoglutaminyl-N-(β-D-asparatyl)-L-lysyl-D-alanyl-D-alanine-diphosphoundecaprenyl-N-acetylglucosamine + NH4(+) + ATP  (intracellular)
   Genes: MetaCyc_GI6A_1366_MONOMER or MetaCyc_GI6A_1371_MONOMER

363. MNXR63351_i
   2 H(+) + H2O + dioxygen + 4-Imidazolone-5-propanoate <=> NH4(+) + formate + 4-oxoglutaramate  (intracellular)

364. MNXR22864_i
   H2O + formyl-isoglutamine <=> formate + L-isoglutamine  (intracellular)

365. Formyl-L-methionyl peptide amidohydrolase (MNXR7342_i), EC 3.5.1.88
   H2O + formyl-L-methionyl peptide <=> H(+) + formate + methionyl peptide  (intracellular)
   Genes: MetaCyc_GI6A_827_MONOMER or MetaCyc_GI6A_4444_MONOMER
   KEGG R05635

366. glycinamide ribonucleotide transformylase (MNXR2552_i), EC 2.1.2.-
   H(+) + N(2)-formyl-N(1)-(5-phospho-D-ribosyl)glycinamide(2-) + ADP + phosphate <=> ATP + formate + N(1)-(5-phospho-D-ribosyl)glycinamide(1-)  (intracellular)
   Genes: MetaCyc_GI6A_308_MONOMER or MetaCyc_GI6A_2182_MONOMER
   KEGG R06974

367. MNXR20824_i, EC 3.5.4.n2
   H2O + GTP <=> H(+) + diphosphate(3-) + 7,8-dihydro-D-neopterin 2',3'-cyclic phosphate(1-) + formate  (intracellular)
   Genes: MetaCyc_GI6A_4100_MONOMER

368. GTP 7,8-8,9-dihydrolase (MNXR2834_i), EC 3.5.4.16
   H2O + GTP <=> H(+) + formate + 7,8-dihydroneopterin 3'-triphosphate(4-)  (intracellular)
   Genes: MetaCyc_GI6A_4100_MONOMER
   KEGG R00424

369. MNXR62640_i, EC 2.5.1.3
   2 H(+) + 2-Methyl-4-amino-5-hydroxymethylpyrimidine diphosphate + 2-(2-carboxy-4-methylthiazol-5-yl)ethyl phosphate <=> diphosphate(3-) + CO(2) + thiamine(1+) monophosphate(2-)  (intracellular)
   Genes: MetaCyc_GI6A_3710_MONOMER

370. MNXR62641_i, EC 2.5.1.3
   2 H(+) + 2-Methyl-4-amino-5-hydroxymethylpyrimidine diphosphate + (R,Z)- 2-(2-carboxy-4-methylthiazol-5(2H)-ylidene)ethyl phosphate <=> diphosphate(3-) + CO(2) + thiamine(1+) monophosphate(2-)  (intracellular)
   Genes: MetaCyc_GI6A_3710_MONOMER

371. MNXR22886_i, EC 4.1.1.72
   H(+) + 3-methyl-2-oxobutanoate <=> CO(2) + isobutyraldehyde  (intracellular)

372. MNXR64061_i, EC 6.4.1.3
   H(+) + 2-carboxyl-cerotoyl-CoA <=> hexacosanoyl-CoA + CO(2)  (intracellular)
   Genes: MetaCyc_GI6A_658_MONOMER or MetaCyc_GI6A_3538_MONOMER

373. 4-(phosphonooxy)threonine:NAD oxidoreductase (MNXR16307_i), EC 1.1.1.262
   NADH(2-) + 3-ammonio-2-oxopropyl phosphate(1-) + CO(2) <=> 4-(phosphonooxy)-L-threonine + NAD(+)  (intracellular)
   Genes: MetaCyc_GI6A_4323_MONOMER
   KEGG R05837

374. MNXR22309_i, EC 1.1.1.145
   H(+) + NADH(2-) + cholest-5-en-3-one <=> cholesterol + NAD(+)  (intracellular)
   Genes: MetaCyc_GI6A_2031_MONOMER

375. MNXR21503_i
   H(+) + NADH(2-) + 3-dehydrocholate <=> isocholate + NAD(+)  (intracellular)
   Genes: MetaCyc_GI6A_2031_MONOMER

376. MNXR19524_i, EC 2.4.2.37
   ADP-D-ribosyl-(dinitrogen reductase) + nicotinamide <=> a dinitrogen reductase + NAD(+)  (intracellular)
   Genes: MetaCyc_GI6A_1225_MONOMER